Styrene degradation in an organism or community that the file does not name
Subsystem of 1496.3067.PATRIC.KEGGprot.bhi (csbl/cdifficile_diet_interactions), a genome-scale metabolic model of an organism or community that the file does not name. It holds 3 reactions and 6 genes.
The model file names no subsystems; reactions are grouped by the subsystem or pathway that their identifiers have in BiGG, VMH, KEGG or MetaCyc, so a group may be only a fragment of its pathway.
Gene identifiers with a prefix, such as vei:Veis_0353, appear to be sequence matches in KEGG and can belong to other species.

1. Acrylamidase, EC 3.5.1.4
   Acrylamide + H2O → Acrylate + NH3  (cytosol)
   Genes: vei:Veis_0353 or fbt:D770_25305 or lagg:B0E33_10030

2. NIT2 (NITRILASE 2), EC 3.5.5.1
   NH3 + PACT → Benzyl cyanide + 2 H2O + H+  (cytosol)
   Genes: lrs:PX52LOC_04805 or cdf:CD630_28420

3. 2-Hydroxy-6-oxoocta-2,4,7-trienoate formylhydrolase, EC 3.7.1.9
   2-Hydroxy-6-oxoocta-2,4,7-trienoate + H2O → Oxopent-4-enoate + H+ + Acrylate  (cytosol)
   Genes: pnp:IJ22_48610